mko_add_from_modelseed (xinlia/BuildGEM), a genome-scale metabolic model of Methylomonas koyamae: subsystems with one or two reactions
The model file names no subsystems; reactions are grouped by the subsystem or pathway that their identifiers have in BiGG, VMH, KEGG or MetaCyc, so a group may be only a fragment of its pathway.

heterolactic fermentation
- NAD + 6-Phospho-D-gluconate → NADH + CO2 + D-Ribulose5-phosphate in the cytosol. rxn11040 (EC 1.1.1.343, 1.1.1.44), no gene assigned.

Galactose metabolism
- UDP-glucose ⇌ UDP-galactose in the cytosol. UDPglucose 4-epimerase (EC 5.1.3.2), no gene assigned.

Ascorbate and aldarate metabolism
- L-Gulonolactone + H2O ⇌ Gulonate + H+ in the cytosol. L-Gulono-1,4-lactone lactonohydrolase (EC 3.1.1.17, 3.1.1.25), no gene assigned.

fatty acid elongation -- saturated
- (R)-3-Hydroxyacyl-[acyl-carrier protein] + NADP ⇌ 3-Oxoacyl-[acyl-carrier protein] + NADPH + H+ in the cytosol. (3R)-3-Hydroxyacyl-[acyl-carrier-protein]:NADP+ oxidoreductase (EC 1.1.1.100), no gene assigned.
- (R)-3-Hydroxyacyl-[acyl-carrier protein] ⇌ H2O + trans-2,3-Dehydroacyl-[acyl-carrier protein] in the cytosol. 3-Hydroxyacyl-[acyl-carrier protein] dehydratase (EC 4.2.1.-), no gene assigned.

Fatty Acid Degradation
- Higher fatty acid + ATP + ACP ⇌ PPi + AMP + H+ + Acyl-[acyl-carrier protein] in the cytosol. Long-chain-fatty-acid:[acyl-carrier-protein] ligase (AMP-forming) (EC 6.2.1.20), no gene assigned.
- 1-Alcohol + NAD ⇌ RCHO + NADH + H+ in the cytosol. primary_alcohol:NAD+ oxidoreductase (EC 1.1.1.1, 1.1.1.71), no gene assigned.

vitamin E biosynthesis (tocotrienols)
- delta-Tocotrienol + S-Adenosyl-L-methionine → beta-Tocotrienol + S-Adenosyl-homocysteine + H+ in the cytosol. S-adenosyl-L-methionine:delta-tocotrienol 5-O-methyltransferase (EC 2.1.1.95), no gene assigned.
- gamma-Tocotrienol + S-Adenosyl-L-methionine → alpha-Tocotrienol + S-Adenosyl-homocysteine + H+ in the cytosol. S-adenosyl-L-methionine:gamma-tocotrienol 5-O-methyltransferase, no gene assigned.

superpathway of purine nucleotides de novo biosynthesis II
- Formate + ATP + GAR → ADP + Phosphate + H+ + N-Formyl-GAR in the cytosol. glycinamide ribonucleotide transformylase (EC 2.1.2.-), no gene assigned.

S-methyl-5'-thioadenosine degradation III
- H2O + H+ + 5-Methylthioadenosine → 5'-Deoxy-5'-methylthioinosine + NH3 in the cytosol. S-methyl-5'-thioadenosine amidohydrolase (EC 3.5.4.31), no gene assigned.
- Phosphate + 5'-Deoxy-5'-methylthioinosine → HYXN + methylthioribose-1-phosphate in the cytosol. S-methyl-5'-thioinosine:phosphate S-methyl-5-thio-alpha-D-ribosyl-transferase (EC 2.4.2.44), no gene assigned.

Penicillin and cephalosporin biosynthesis
- Penam + H2O → Carboxylic acid + 6-Aminopenicillanate in the cytosol. Penicillin amidohydrolase (EC 3.5.1.11), no gene assigned.
- Cephalosporin C + H2O → Deacetylcephalosporin C + Acetate + H+ in the cytosol. Cephalosporin-C acetylhdrolase (EC 3.1.1.41), no gene assigned.

Fluorobenzoate degradation
- 4-Fluoromuconolactone + H2O → F- + 2 H+ + Maleylacetate in the cytosol. 4-fluoromuconolactone lactonohydrolase (EC 3.1.1.45), no gene assigned.
- 5-Fluoromuconolactone + H2O → 2 H+ + F- + Maleylacetate in the cytosol. 5-fluoromuconolactone lactonohydrolase (EC 3.1.1.45), no gene assigned.

phenazine-1-carboxylate biosynthesis
- trans-2,3-dihydro-3-hydroxyanthranilic acid → (1R,6S)-6-amino-5-oxocyclohex-2-ene-1-carboxylate in the cytosol. (5S,6S)-6-amino-5-hydroxycyclohexane-1,3-diene-1-carboxyate isomerase (EC 5.3.3.17), no gene assigned.

beta-Alanine metabolism
- L-Aspartate + H+ → CO2 + beta-Alanine in the cytosol. L-aspartate 1-carboxy-lyase (beta-alanine-forming) (EC 4.1.1.11, 4.1.1.15), no gene assigned.
- beta-Alanine + Pantoate + ATP → PAN + PPi + AMP + 2 H+ in the cytosol. (R)-Pantoate:beta-alanine ligase (AMP-forming) (EC 6.3.2.1), no gene assigned.

Taurine and hypotaurine metabolism
- Phosphate + Acetyl-CoA ⇌ CoA + Acetylphosphate in the cytosol. acetyl-CoA:phosphate acetyltransferase (EC 2.3.1.8), no gene assigned.
- ATP + Acetate ⇌ ADP + Acetylphosphate in the cytosol. ATP:acetate phosphotransferase (EC 2.7.2.1, 2.7.2.15), no gene assigned.

D-Arginine and D-ornithine metabolism
- D-Arginine + 2-Oxo acid ⇌ 2-Oxo-5-guanidinopentanoate + D-Amino acid in the cytosol. D-Arginine:2-oxoglutarate aminotransferase (EC 2.6.1.21), no gene assigned.
- D-Ornithine + 2-Oxo acid ⇌ 2-Oxo-5-aminovalerate + D-Amino acid in the cytosol. D-Ornithine:2-oxoglutarate aminotransferase (EC 2.6.1.21), no gene assigned.

superpathway of (Kdo)2-lipid A biosynthesis
- D-Arabinose5-phosphate → D-Ribulose5-phosphate in the cytosol. D-arabinose-5-phosphate aldose-ketose-isomerase (EC 5.3.1.13), no gene assigned.

glycerol degradation V
- Glycerone + Phosphoenolpyruvate → Pyruvate + Glycerone-phosphate in the cytosol. Phosphoenolpyruvate:glycerone phosphotransferase (EC 2.7.1.121), no gene assigned.

Toluene degradation
- 3-Chloro-2-methyldienelactone + H2O → 3-Chloro-2-methylmaleylacetate + H+ in the cytosol. dienelactone hydrolase (EC 3.1.1.45), no gene assigned.
- 2-Chloro-5-methyl-cis-dienelactone + H2O → 2-Chloro-5-methylmaleylacetate + H+ in the cytosol. dienelactone hydrolase (EC 3.1.1.45), no gene assigned.

Naphthalene degradation
- 1-Naphthalenemethanol + NAD → 1-Naphthaldehyde + NADH + H+ in the cytosol. 1-hydroxymethylnaphthalene:NAD+ oxidoreductase (EC 1.1.1.1), no gene assigned.
- (2-Naphthyl)methanol + NAD → 2-Naphthaldehyde + NADH + H+ in the cytosol. (2-naphthyl)methanol:NAD+ oxidoreductase (EC 1.1.1.1), no gene assigned.

Benzoate degradation
- Glutaconyl-1-CoA + H+ → Crotonyl-CoA + CO2 in the cytosol. Glutaconyl-1-CoA carboxy-lyase (EC 4.1.1.70, 7.2.4.e), no gene assigned.

C5-Branched dibasic acid metabolism
- Itaconate + ATP + CoA ⇌ Itaconyl-CoA + ADP + Phosphate in the cytosol. Itaconate:CoA ligase (ADP-forming) (EC 6.2.1.5), no gene assigned.

superpathway of branched chain amino acid biosynthesis
- NADP + (2R)-2,3-dihydroxy-3-methylbutanoate → NADPH + H+ + (2S)-2-hydroxy-2-methyl-3-oxobutanoate in the cytosol. (R)-2,3-Dihydroxy-3-methylbutanoate:NADP+ oxidoreductase (isomerizing) (EC 1.1.1.86), no gene assigned.

molybdenum cofactor biosynthesis
- ATP + Molybdopterin → 5'-O-{[({[(5aR,8R,9aR)-2-amino-4-oxo-6-sulfanyl-7-sulfido-3,5,5a,8,9a,10-hexahydro-4H-pyrano[3,2-g]pteridin-8-yl]methoxy}phosphinato)oxy]phosphinato}adenosine + PPi in the cytosol. ATP:molybdopterin adenylyltransferase (EC 2.7.7.75), no gene assigned.
- Molybdate + H+ + 5'-O-{[({[(5aR,8R,9aR)-2-amino-4-oxo-6-sulfanyl-7-sulfido-3,5,5a,8,9a,10-hexahydro-4H-pyrano[3,2-g]pteridin-8-yl]methoxy}phosphinato)oxy]phosphinato}adenosine → Mo-molybdopterin + H2O + AMP in the cytosol. adenylyl-molybdopterin:molybdate molybdate transferase (AMP-forming) (EC 2.10.1.1), no gene assigned.

Steroid biosynthesis
- 2 Farnesyldiphosphate → PPi + H+ + Presqualene diphosphate in the cytosol. Farnesyl-diphosphate:farnesyl-diphosphate farnesyltransferase (EC 2.5.1.-, 2.5.1.103, 2.5.1.21), no gene assigned.

Sesquiterpenoid and triterpenoid biosynthesis
- Supraene → Diploptene in the cytosol. squalene mutase (cyclizing) (EC 5.4.99.17), no gene assigned.
- H2O + Supraene → 22-Hopanol in the cytosol. squalene mutase (cyclizing) (EC 4.2.1.129), no gene assigned.

sulfide oxidation III (persulfide dioxygenase)
- S-Sulfanylglutathione + H2O + O2 → GSH + H+ + Sulfite in the cytosol. S-sulfanylglutathione:oxygen oxidoreductase (EC 1.13.11.18), no gene assigned.

Phenylpropanoid biosynthesis
- beta-D-Glucosyl-2-coumarinate + H2O → 2-Coumarinate + D-Glucose in the cytosol. beta-D-Glucosyl-2-coumarinate glucohydrolase (EC 3.2.1.21), no gene assigned.